One subsystem of 649756.0 (lanl/friendlyNets), a genome-scale metabolic model of Anaerostipes hadrus: 17 reactions and 7 genes.
The model file names no subsystems; reactions are grouped by the subsystem or pathway that their identifiers have in BiGG, VMH, KEGG or MetaCyc, so a group may be only a fragment of its pathway.

1. ATP:cob(I)yrinic acid-a,c-diamide Cobeta-adenosyltransferase, EC 2.5.1.17
   Cob(I)yrinate diamide + ATP + H+ → Triphosphate + Adenosyl cobyrinate diamide  (cytosol)
   Genes: CBL38006.1

2. 5-aminolevulinate hydro-lyase (adding 5-aminolevulinate and cyclizing; porphobilinogen-forming), EC 4.2.1.24
   2 5-Aminolevulinate → 2 H2O + H+ + Porphobilinogen  (cytosol)
   Genes: CBL38289.1

3. porphobilinogen:(4-[2-carboxyethyl]-3-[carboxymethyl]pyrrol-2-yl)methyltransferase (hydrolysing), EC 2.5.1.61, 4.3.1.8
   4 Porphobilinogen + H2O → Hydroxymethylbilane + 4 NH3  (cytosol)
   Genes: CBL38292.1

4. Hydroxymethylbilane hydro-lyase(cyclizing), EC 4.2.1.75
   Hydroxymethylbilane → UroporphyrinogenIII + H2O  (cytosol)

5. S-Adenosyl-L-methionine:uroporphyrin-III C-methyltransferase, EC 2.1.1.107
   2 S-Adenosyl-L-methionine + UroporphyrinogenIII → 2 S-Adenosyl-homocysteine + H+ + Precorrin 2  (cytosol)

6. S-Adenosyl-L-methionine:uroporphyrin-III C-methyltransferase, EC 1.3.1.76
   Precorrin 2 + NAD ⇌ Sirohydrochlorin + NADH + 2 H+  (cytosol)
   Genes: CBL38288.1

7. S-Adenosyl-L-methionine:uroporphyrin-III C-methyltransferase, EC 4.99.1.4
   Siroheme + 2 H+ ⇌ Sirohydrochlorin + Fe2+  (cytosol)
   Genes: CBL38288.1

8. (S)-4-Amino-5-oxopentanoate 4,5-aminomutase, EC 5.4.3.8
   5-Aminolevulinate ⇌ L-Glutamate1-semialdehyde  (cytosol)
   Genes: CBL38290.1

9. L-glutamate-semialdehyde: NADP+ oxidoreductase(L-glutamyl-tRNA(Glu)-forming), EC 1.2.1.70
   NADPH + H+ + L-Glutamyl-tRNA-Glu ⇌ NADP + L-Glutamate1-semialdehyde + tRNA-Glu  (cytosol)
   Genes: CBL38291.1

10. L-Glutamate:tRNA(Glu) ligase (AMP-forming), EC 6.1.1.17, 6.1.1.24
   tRNA-Glu + ATP + L-Glutamate → L-Glutamyl-tRNA-Glu + PPi + AMP + H+  (cytosol)
   Genes: CBL37877.1 or CBL37877.1

11. ATP:cobinamide Cobeta-adenosyltransferase, EC 2.5.1.17
   Cobinamide + ATP + H+ → Adenosyl cobinamide + Triphosphate  (cytosol)
   Genes: CBL38006.1

12. Adenosyl cobinamide kinase, EC 2.7.1.156
   ATP + Adenosyl cobinamide → Adenosyl cobinamide phosphate + ADP + H+  (cytosol)

13. Adenosyl cobinamide phosphate guanyltransferase, EC 2.7.7.62
   GTP + Adenosyl cobinamide phosphate → Adenosylcobinamide-GDP + PPi + H+  (cytosol)

14. Adenosylcobalamin 5'-phosphate synthase, EC 2.7.8.26
   alpha-Ribazole + Adenosylcobinamide-GDP → H+ + GMP + Calomide  (cytosol)

15. ATP:cob(I)alamin Co-beta-adenosyltransferase, EC 2.5.1.17
   Cbl + ATP → Calomide + Triphosphate  (cytosol)
   Genes: CBL38006.1

16. Nicotinate-nucleotide:dimethylbenzimidazole phospho-D-ribosyltransferase, EC 2.4.2.21
   Nicotinate ribonucleotide + Dimethylbenzimidazole → H+ + Niacin + alpha-Ribazole 5'-phosphate  (cytosol)

17. alpha-ribazole 5-phosphate phosphatase, EC 3.1.3.73
   alpha-Ribazole 5'-phosphate + H2O → alpha-Ribazole + Phosphate  (cytosol)

Subsystem: Porphyrin and chlorophyll metabolism